Xylene degradation in Staphylococcus sp. SM9054
Subsystem of 2807624.3 (emmamglass/PATHGENN), a genome-scale metabolic model of Staphylococcus sp. SM9054. It holds 3 reactions and 3 genes.
The model file names no subsystems; reactions are grouped by the subsystem or pathway that their identifiers have in BiGG, VMH, KEGG or MetaCyc, so a group may be only a fragment of its pathway.
Gene identifiers with a prefix, such as sac:SACOL1207, appear to be sequence matches in KEGG and can belong to other species.

- 4-Methylcatechol + O2 -> 2-Hydroxy-5-methyl-cis,cis-muconic semialdehyde + H+ in the cytosol. 4-Methylcatechol:oxygen 2,3-oxidoreductase(decyclizing) (EC 1.13.11.2), encoded by sac:SACOL1207 or sac:SACOL2533.
- 3-Methylcatechol + O2 -> 2-Hydroxy-6-oxo-hept-2,4-dienoate + H+ in the cytosol. 3-Methylcatechol:oxygen 2,3-oxidoreductase(decyclizing) (EC 1.13.11.2), encoded by sac:SACOL1207 or sac:SACOL2533.
- 2-Hydroxy-5-methyl-cis,cis-muconate <-> 2-Oxo-5-methyl-cis-muconate in the cytosol. 2-Hydroxy-5-Methyl-Cis,Cis-Muconate 2-Oxo-5-Methyl-Cis-Muconate Isomerase (EC 5.3.2.-), encoded by sau:SAS044.

Genes: sac:SACOL1207, sac:SACOL2533, sau:SAS044